Cardiolipin Biosynthesis CL(20:5(5Z,8Z,11Z,14Z,17Z)/18:4(6Z,9Z,12Z,15Z)/20:4(5Z,8Z,11Z,14Z)/18:0) (SMP0708096)

Organism: Rattus norvegicus
Category: Metabolite Pathway / Metabolic

Description
Cardiolipin (CL) is an important component of the inner mitochondrial membrane where it constitutes about 20% of the total lipid composition. It is essential for the optimal function of numerous enzymes that are involved in mitochondrial energy metabolism (Wikipedia). Cardiolipin biosynthesis occurs mainly in the mitochondria, but there also exists an alternative synthesis route for CDP-diacylglycerol that takes place in the endoplasmic reticulum. This second route may supplement this pathway. All membrane-localized enzymes are coloured dark green in the image. First, dihydroxyacetone phosphate (or glycerone phosphate) from glycolysis is used by the cytosolic enzyme glycerol-3-phosphate dehydrogenase [NAD(+)] to synthesize sn-glycerol 3-phosphate. Second, the mitochondrial outer membrane enzyme glycerol-3-phosphate acyltransferase esterifies an acyl-group to the sn-1 position of sn-glycerol 3-phosphate to form 1-acyl-sn-glycerol 3-phosphate (lysophosphatidic acid or LPA). Third, the enzyme 1-acyl-sn-glycerol-3-phosphate acyltransferase converts LPA into phosphatidic acid (PA or 1,2-diacyl-sn-glycerol 3-phosphate) by esterifying an acyl-group to the sn-2 position of the glycerol backbone. PA is then transferred to the inner mitochondrial membrane to continue cardiolipin synthesis. Fourth, magnesium-dependent phosphatidate cytidylyltransferase catalyzes the conversion of PA into CDP-diacylglycerol. Fifth, CDP-diacylglycerol--glycerol-3-phosphate 3-phosphatidyltransferase synthesizes phosphatidylglycerophosphate (PGP). Sixth, phosphatidylglycerophosphatase and protein-tyrosine phosphatase dephosphorylates PGP to form phosphatidylglycerol (PG). Last, cardiolipin synthase catalyzes the synthesis of cardiolipin by transferring a phosphatidyl group from a second CDP-diacylglycerol to PG. It requires a divalent metal cation cofactor.

References
PMID 15057822, PMID 22673903, PMID 15489334, PMID 15632090